One subsystem of 1659.4 (emmamglass/PATHGENN), a genome-scale metabolic model of Actinomyces israelii: 11 reactions and 15 genes.
The model file names no subsystems; reactions are grouped by the subsystem or pathway that their identifiers have in BiGG, VMH, KEGG or MetaCyc, so a group may be only a fragment of its pathway.
The model names genes by KEGG entries, such as air:NCTC12972_01672. These are probably homologs, not this organism's own genes.

1. D-Fructose 1-phosphate D-glyceraldehyde-3-phosphate-lyase, EC 4.1.2.13
   D-fructose-1-phosphate <-> D-Glyceraldehyde + Glycerone-phosphate  (cytosol)
   Genes: air:NCTC12972_01672 or air:NCTC12972_01081

2. GDP-6-deoxy-D-talose:NADP+ 4-oxidoreductase, EC 1.1.1.135
   GDP-6-deoxy-D-talose + NADP <-> GDP-4-dehydro-D-rhamnose + NADPH + H+  (cytosol)
   Genes: bhy:BHWA1_02680

3. GDP-6-deoxy-D-talose:NAD+ 4-oxidoreductase, EC 1.1.1.135
   GDP-6-deoxy-D-talose + NAD <-> NADH + H+ + GDP-4-dehydro-D-rhamnose  (cytosol)
   Genes: bhy:BHWA1_02680

4. Mannose-1-Phosphate Guanylyltransferase, EC 2.7.7.13
   D-Mannose1-phosphate + GTP -> PPi + GDP-mannose  (cytosol)
   Genes: air:NCTC12972_00345

5. beta-D-Fructan fructohydrolase, EC 3.2.1.80
   Levan + H2O <-> D-Fructose  (cytosol)
   Genes: lpap:LBPC_0342 or marf:CJ739_2575

6. ATP:D-fructose 6-phosphotransferase, EC 2.7.1.1, 2.7.1.4
   ATP + D-Fructose <-> ADP + H+ + 6-O-phosphonato-beta-D-fructofuranose  (cytosol)
   Genes: air:NCTC12972_00063

7. D-mannose-6-phosphate aldose-ketose-isomerase, EC 5.3.1.8
   D-mannose-6-phosphate <-> 6-O-phosphonato-beta-D-fructofuranose  (cytosol)
   Genes: air:NCTC12972_00211

8. Diphosphate:Beta-D-Fructose-6-Phosphate 1-Phosphotransferase, EC 2.7.1.90
   PPi + 6-O-phosphonato-beta-D-fructofuranose <-> Phosphate + H+ + 1,6-di-O-phosphonato-beta-D-fructofuranose  (cytosol)
   Genes: air:NCTC12972_00842 or air:NCTC12972_00975

9. D-Mannose 6-phosphate 1,6-phosphomutase, EC 5.4.2.8
   D-Mannose1-phosphate <-> D-mannose-6-phosphate  (cytosol)
   Genes: air:NCTC12972_00352 or air:NCTC12972_01066 or air:NCTC12972_01240

10. D-Allose-6-Phosphate Aldose-Ketose-Isomerase, EC 5.3.1.-
   D-Allose 6-phosphate <-> Allulose 6-phosphate  (cytosol)
   Genes: air:NCTC12972_01225

11. Protein-N(pai)-phosphohistidine:sugar N(pai)-phosphotransferase, EC 2.7.1.69
   D-Mannitol + Protein N-pros-phosphohistidine <-> 1-O-phosphonato-D-mannitol + Protein histidine  (cytosol)
   Genes: dat:HRM2_08670

Genes: air:NCTC12972_01672, air:NCTC12972_01081, bhy:BHWA1_02680, air:NCTC12972_00211, air:NCTC12972_00345, lpap:LBPC_0342, marf:CJ739_2575, air:NCTC12972_00352, air:NCTC12972_01066, air:NCTC12972_01240, air:NCTC12972_00842, air:NCTC12972_00975, air:NCTC12972_00063, air:NCTC12972_01225, dat:HRM2_08670

Subsystem: Fructose and mannose metabolism